Pantothenate and CoA biosynthesis in Lachnospiraceae bacterium 2 1 46FAA (metagenomic species pangenome msp_0868)
Subsystem of Gut microbiome atlas model msp_0868, a genome-scale metabolic model of Lachnospiraceae bacterium 2 1 46FAA (metagenomic species pangenome msp_0868). It holds 10 reactions.
The model file names no subsystems; reactions are grouped by the subsystem or pathway that their identifiers have in BiGG, VMH, KEGG or MetaCyc, so a group may be only a fragment of its pathway.

reaction | equation | compartment | EC | gene rule | PMID
rxn00003: 2-Acetolactate pyruvate-lyase (carboxylating) | 2 Pyruvate + H+ → CO2 + ALCTT | cytosol | 2.2.1.6, 4.1.3.18 | - | -
rxn00898: 2,3-Dihydroxy-3-methylbutanoate hydro-lyase | 2,3-Dihydroxy-isovalerate → H2O + 3-Methyl-2-oxobutanoate | cytosol | 4.2.1.9 | - | -
rxn02128: ATP:pantothenate 4'-phosphotransferase | ATP + Pantetheine → ADP + Phosphopantetheine | cytosol | 2.7.1.33, 2.7.1.34 | - | -
rxn02175: ATP:pantetheine-4'-phosphate adenylyltransferase | ATP + Phosphopantetheine ⇌ PPi + Dephospho-CoA | cytosol | 2.7.7.3 | - | -
rxn00100: ATP:dephospho-CoA 3'-phosphotransferase | ATP + Dephospho-CoA → ADP + CoA | cytosol | 2.7.1.24 | - | -
rxn03047: ATP:pantothenate 4'-phosphotransferase | ATP + N-Pantothenoylcysteine ⇌ ADP + (R)-4'-Phosphopantothenoyl-L-cysteine | cytosol | 2.7.1.33 | - | -
rxn02341: N-[(R)-4'-Phosphopantothenoyl]-L-cysteine carboxy-lyase | H+ + (R)-4'-Phosphopantothenoyl-L-cysteine → CO2 + Phosphopantetheine | cytosol | 4.1.1.36 | - | -
rxn06023: CoA:apo-[acyl-carrier-protein] pantetheinephosphotransferase | CoA + apo-ACP → Adenosine 3-5-bisphosphate + ACP | cytosol | 2.7.8.7 | - | -
rxn12510: ATP:pantothenate 4'-phosphotransferase | ATP + PAN → ADP + 4-phosphopantothenate | cytosol | 2.7.1.33 | - | -
rxn09177: phosphopantothenate-cysteine ligase | CTP + L-Cysteine + 4-phosphopantothenate → PPi + CMP + (R)-4'-Phosphopantothenoyl-L-cysteine | cytosol | 6.3.2.5 | - | -